Amino acids and related molecules in an organism or community that the file does not name
Subsystem of SRR9206407.asm1 (Gibbons-Lab/2021_microbiome_course_data), a genome-scale metabolic model of an organism or community that the file does not name. It holds 17 reactions and 11 genes.
The model file names no subsystems; reactions are grouped by the subsystem or pathway that their identifiers have in BiGG, VMH, KEGG or MetaCyc, so a group may be only a fragment of its pathway.

1. Tetrahydrodipicolinate acetyltransferase, EC 2.3.1.-, 2.3.1.89
   Acetyl-CoA + H2O + 2,3,4,5-Tetrahydrodipicolinate ⇌ N Acetyl L 2 amino 6 oxopimelate + Coenzyme A  (cytosol)
   Rhea 13085, 13086; KEGG R04364; MetaNetX MNXR95864

2. Acetyl L L diaminopimelate aminotransferase
   N Acetyl L 2 amino 6 oxopimelate + L-Glutamate → N6 Acetyl LL 2 6 diaminopimelate + 2-Oxoglutarate  (cytosol)
   Genes: k141_14_39
   MetaNetX MNXR95903

3. N6 acetyl LL 2 6 diaminoheptanedioate amidohydrolase
   N6 Acetyl LL 2 6 diaminopimelate + H2O ⇌ LL-2,6-Diaminoheptanedioate + Acetate  (cytosol)
   MetaNetX MNXR95477

4. Histidinol phosphate transaminase, EC 2.6.1.9
   L-Glutamate + 3-(Imidazol-4-yl)-2-oxopropyl phosphate ⇌ 2-Oxoglutarate + L-Histidinol phosphate  (cytosol)
   Genes: k141_16_77
   Rhea 23744, 23745; KEGG R03243; MetaNetX MNXR95852

5. Dihydroxy acid dehydratase  2 3 dihydroxy 3 methylpentanoate
   (R)-2,3-Dihydroxy-3-methylpentanoate → R 2 Oxo 3 methylpentanoate + H2O  (cytosol)
   Genes: k141_66_72
   MetaNetX MNXR97360

6. Isoleucine dehydrogenase, EC 1.4.1.20, 1.4.1.9
   H2O + L-Isoleucine + Nicotinamide adenine dinucleotide ⇌ R 2 Oxo 3 methylpentanoate + H+ + Nicotinamide adenine dinucleotide - reduced + Ammonium  (cytosol)
   MetaNetX MNXR100816

7. Imidazole glycerol 3 phosphate synthase, EC 2.4.2.-, 4.1.3.-
   L-Glutamine + 5-[(5-phospho-1-deoxyribulos-1-ylamino)methylideneamino]-1-(5-phosphoribosyl)imidazole-4-carboxamide → 5-Amino-1-(5-Phospho-D-ribosyl)imidazole-4-carboxamide + D-erythro-1-(Imidazol-4-yl)glycerol 3-phosphate + L-Glutamate + H+  (cytosol)
   Genes: k141_59_47 or (k141_59_47 and k141_59_49)
   Rhea 24793, 24794; KEGG R04558; MetaNetX MNXR100811

8. Imidazoleglycerol phosphate dehydratase, EC 4.2.1.19
   D-erythro-1-(Imidazol-4-yl)glycerol 3-phosphate → H2O + 3-(Imidazol-4-yl)-2-oxopropyl phosphate  (cytosol)
   Genes: k141_16_76
   Rhea 11040, 11041; KEGG R03457; MetaNetX MNXR100813

9. Imidazolonepropionase, EC 3.5.2.7
   4-Imidazolone-5-propanoate + H2O → N-Formimidoyl-L-glutamate  (cytosol)
   Genes: k141_47_73
   Rhea 23660, 23661; KEGG R02288; MetaNetX MNXR100896

10. L methionine S oxide reductase  trdrd, EC 1.8.4.13, 1.8.4.14
   L Methionine S oxide + Reduced thioredoxin → H2O + L-Methionine + Oxidized thioredoxin  (cytosol)
   Genes: k141_32_75
   KEGG R02025; MetaNetX MNXR101484

11. L methionine R oxide  H2O2
   Hydrogen peroxide + L-Methionine → H2O + L methionine R oxide  (cytosol)
   Genes: k141_32_75
   MetaNetX MNXR101486

12. L methionine R oxide reductase  trdrd
   L methionine R oxide + Reduced thioredoxin → H2O + L-Methionine + Oxidized thioredoxin  (cytosol)
   Genes: k141_32_75
   MetaNetX MNXR101485

13. Phosphoribosyl AMP cyclohydrolase, EC 3.5.4.19
   H2O + 1-(5-Phosphoribosyl)-AMP → 1-(5-Phosphoribosyl)-5-[(5-phosphoribosylamino)methylideneamino]imidazole-4-carboxamide  (cytosol)
   Genes: k141_59_46
   Rhea 20049, 20050; KEGG R04037; MetaNetX MNXR103154

14. Sulfinoalanine decarboxylase, EC 4.1.1.15, 4.1.1.29
   L-Cysteate + H+ → CO2 + Taurine  (cytosol)
   Rhea 25221, 25222; KEGG R01682; MetaNetX MNXR101032

15. O succinylhomoserine lyase  methanethiol, EC 4.2.99.9
   Methanethiol + O-Succinyl-L-homoserine → H+ + L-Methionine + Succinate  (cytosol)
   Genes: k141_66_174
   MetaNetX MNXR104383

16. Tryptophanase  L cysteine, EC 4.4.1.1, 4.4.1.28, 4.4.1.8
   L-Cysteine + H2O → Hydrogen sulfide + Ammonium + Pyruvate  (cytosol)
   Genes: k141_66_174
   Rhea 24931, 24932; KEGG R00782; MetaNetX MNXR96994

17. 2 keto 4 methylthiobutyrate transamination
   2-keto-4-methylthiobutyrate + L-Aspartate → L-Methionine + Oxaloacetate  (cytosol)
   Genes: k141_7_38
   MetaNetX MNXR105129